# Cardiolipin Biosynthesis CL(15:0/20:0/21:0/25:0) (PW305814)

Organism: Mus musculus
Category: Metabolic
Propagated by homology from PW223840

## Description
Cardiolipin (CL) is an important component of the inner mitochondrial membrane where it constitutes about 20% of the total lipid composition. It is essential for the optimal function of numerous enzymes that are involved in mitochondrial energy metabolism (Wikipedia). Cardiolipin biosynthesis occurs mainly in the mitochondria, but there also exists an alternative synthesis route for CDP-diacylglycerol that takes place in the endoplasmic reticulum. This second route may supplement this pathway. All membrane-localized enzymes are coloured dark green in the image. First, dihydroxyacetone phosphate (or glycerone phosphate) from glycolysis is used by the cytosolic enzyme glycerol-3-phosphate dehydrogenase [NAD(+)] to synthesize sn-glycerol 3-phosphate. Second, the mitochondrial outer membrane enzyme glycerol-3-phosphate acyltransferase esterifies an acyl-group to the sn-1 position of sn-glycerol 3-phosphate to form 1-acyl-sn-glycerol 3-phosphate (lysophosphatidic acid or LPA). Third, the enzyme 1-acyl-sn-glycerol-3-phosphate acyltransferase converts LPA into phosphatidic acid (PA or 1,2-diacyl-sn-glycerol 3-phosphate) by esterifying an acyl-group to the sn-2 position of the glycerol backbone. PA is then transferred to the inner mitochondrial membrane to continue cardiolipin synthesis. Fourth, magnesium-dependent phosphatidate cytidylyltransferase catalyzes the conversion of PA into CDP-diacylglycerol. Fifth, CDP-diacylglycerol--glycerol-3-phosphate 3-phosphatidyltransferase synthesizes phosphatidylglycerophosphate (PGP). Sixth, phosphatidylglycerophosphatase and protein-tyrosine phosphatase dephosphorylates PGP to form phosphatidylglycerol (PG). Last, cardiolipin synthase catalyzes the synthesis of cardiolipin by transferring a phosphatidyl group from a second CDP-diacylglycerol to PG. It requires a divalent metal cation cofactor.

## Reactions among these elements
1. Dihydroxyacetone phosphate + NADH => Glycerol 3-phosphate + NAD; enzyme: Glycerol-3-phosphate dehydrogenase [NAD(+)], cytoplasmic (Gpd1)
2. CDP-DG(15:0/15:0) + Glycerol 3-phosphate => PGP(15:0/15:0) + Cytidine monophosphate; enzyme: CDP-diacylglycerol--glycerol-3-phosphate 3-phosphatidyltransferase, mitochondrial

## Proteins
Glycerol-3-phosphate dehydrogenase [NAD(+)], cytoplasmic (Gpd1, P13707); Glycerol-3-phosphate dehydrogenase [NAD(+)], cytoplasmic (Gpd1, Q5DTS5); 1-Acyl-sn-glycerol-3-phosphate acyltransferase epsilon (Agpat5, Q9D1E8); 1-acyl-sn-glycerol-3-phosphate acyltransferase epsilon (Agpat5, Q8CGN6); Phosphatidate cytidylyltransferase 2 (Cds2, Q99L43); Phosphatidate cytidylyltransferase 2 (Cds2, Q6NSU1); CDP-diacylglycerol--glycerol-3-phosphate 3-phosphatidyltransferase, mitochondrial (Pgs1, Q8BHF7); CDP-diacylglycerol--glycerol-3-phosphate 3-phosphatidyltransferase, mitochondrial (Pgs1, Q8R4R7); Phosphatidylglycerophosphatase and protein-tyrosine phosphatase 1 (Ptpmt1, Q66GT5); Phosphatidylglycerophosphatase and protein-tyrosine phosphatase 1 (Ptpmt1, Q9D622); Glycerol-3-phosphate acyltransferase; Cardiolipin synthase

## Genes in the diagram
Gpam, Crls1

## Metabolites
CDP-DG(15:0/15:0); Coenzyme A; Cytidine monophosphate; Cytidine triphosphate; Dihydroxyacetone phosphate; Glycerol 3-phosphate; Hydrogen Ion; LysoPA(15:0/0:0); NAD; NADH; Oleoyl-CoA; PA(15:0/15:0); PG(16:0/16:0); PGP(15:0/15:0); Phosphate; Pyrophosphate; Tetradecanoyl-CoA ; Water